EX_glc__D_e10.0-EX_glu__L_e8.33Context_Model (extrevaro/e-merlin): Pyruvate metabolism
Organism: Escherichia coli str. K-12 substr. MG1655
8 reactions and 21 genes.
The model file names no subsystems; reactions are grouped by the subsystem or pathway that their identifiers have in BiGG, VMH, KEGG or MetaCyc, so a group may be only a fragment of its pathway.

1. Acetate kinase, EC 2.7.2.1, 2.7.2.15
   Acetate + ATP C10H12N5O13P3 ⇌ Acetyl phosphate + ADP C10H12N5O10P2  (cytosol)
   Genes: purT or ackA or tdcD

2. Phosphotransacetylase, EC 2.3.1.8
   Acetyl-CoA + Phosphate ⇌ Acetyl phosphate + CoA  (cytosol)
   Genes: pta or eutD

3. Alcohol dehydrogenase (ethanol), EC 1.1.1.1, 1.1.1.71
   Ethanol + NAD+ ⇌ Acetaldehyde + H+ + NADH  (cytosol)
   Genes: frmA or adhE or adhP

4. Acetaldehyde dehydrogenase (acetylating), EC 1.2.1.10
   Acetaldehyde + CoA + NAD+ ⇌ Acetyl-CoA + H+ + NADH  (cytosol)
   Genes: mhpF or adhE

5. Pyruvate synthase
   CoA + 2 Flavodoxin semi oxidized + Pyruvate ⇌ Acetyl-CoA + CO2 + 2 Flavodoxin reduced + H+  (cytosol)
   Genes: (fldA and ydbK) or (ydbK and fldB)

6. D-lactate dehydrogenase, EC 1.1.1.28
   D-Lactate + NAD+ ⇌ H+ + NADH + Pyruvate  (cytosol)
   Genes: ldhA or dld

7. Pyruvate formate lyase, EC 2.3.1.54
   CoA + Pyruvate → Acetyl-CoA + Formate  (cytosol)
   Genes: (pflA and pflB) or (pflA and tdcE) or (pflD and pflC) or (pflA and pflB and grcA)

8. Oxaloacetate decarboxylase, EC 1.1.1.38, 1.1.1.40, 4.1.1.3
   H+ + Oxaloacetate → CO2 + Pyruvate  (cytosol)
   Genes: eda

Genes: mhpF, adhE, purT, ackA, tdcD, frmA, adhP, ldhA, dld, eda, pflA, pflB, tdcE, pflD, pflC, grcA, fldA, ydbK, fldB, pta, eutD